A KEGG organism pathway
Organism: Brucella ceti TE10759-12 (Prokaryotes > Bacteria > Alphaproteobacteria > Brucella)
The steps and any description are KEGG's general ones. This genome's genes are matched to them by orthology.
Only part of this genome's gene assignments is listed here.

Reaction sequence 1:
1. Pyruvate => (S)-2-Acetolactate. (S)-2-Acetolactate + CO2 <=> 2 Pyruvate (R00226, EC 2.2.1.6). Catalysed by acetolactate synthase I/II/III large subunit: V910_100611, V910_200348; acetolactate synthase I/III small subunit: V910_100612.
2. (S)-2-Acetolactate <=> 3-Hydroxy-3-methyl-2-oxobutanoic acid (R05071, EC 1.1.1.86). Catalysed by ketol-acid reductoisomerase: V910_100619.
3. 3-Hydroxy-3-methyl-2-oxobutanoic acid => (R)-2,3-Dihydroxy-3-methylbutanoate. (R)-2,3-Dihydroxy-3-methylbutanoate + NADP+ <=> 3-Hydroxy-3-methyl-2-oxobutanoic acid + NADPH + H+ (R04440, EC 1.1.1.86). Catalysed by ketol-acid reductoisomerase: V910_100619.
* Alternative to steps 2-3: (S)-2-Acetolactate => (R)-2,3-Dihydroxy-3-methylbutanoate. (R)-2,3-Dihydroxy-3-methylbutanoate + NADP+ <=> (S)-2-Acetolactate + NADPH + H+ (R04439, EC 1.1.1.86). Catalysed by ketol-acid reductoisomerase: V910_100619.
4. (R)-2,3-Dihydroxy-3-methylbutanoate => 3-Methyl-2-oxobutanoic acid. (R)-2,3-Dihydroxy-3-methylbutanoate <=> 3-Methyl-2-oxobutanoic acid + H2O (R04441, EC 4.2.1.9). Catalysed by dihydroxy-acid dehydratase: V910_101871.
5. 3-Methyl-2-oxobutanoic acid <=> L-Valine. L-Valine + 2-Oxoglutarate <=> 3-Methyl-2-oxobutanoic acid + L-Glutamate (R01214, EC 2.6.1.42). Catalysed by branched-chain amino acid aminotransferase: V910_200598.
6. New starting compound: 2-Oxobutanoate => (S)-2-Aceto-2-hydroxybutanoate. Pyruvate + 2-Oxobutanoate <=> (S)-2-Aceto-2-hydroxybutanoate + CO2 (R08648, EC 2.2.1.6). Catalysed by acetolactate synthase I/II/III large subunit: V910_100611, V910_200348; acetolactate synthase I/III small subunit: V910_100612.
7. (S)-2-Aceto-2-hydroxybutanoate <=> (R)-3-Hydroxy-3-methyl-2-oxopentanoate (R05069, EC 1.1.1.86). Catalysed by ketol-acid reductoisomerase: V910_100619.
8. (R)-3-Hydroxy-3-methyl-2-oxopentanoate => (R)-2,3-Dihydroxy-3-methylpentanoate. (R)-2,3-Dihydroxy-3-methylpentanoate + NADP+ <=> (R)-3-Hydroxy-3-methyl-2-oxopentanoate + NADPH + H+ (R05068, EC 1.1.1.86). Catalysed by ketol-acid reductoisomerase: V910_100619.
9. (R)-2,3-Dihydroxy-3-methylpentanoate => (S)-3-Methyl-2-oxopentanoic acid. (R)-2,3-Dihydroxy-3-methylpentanoate <=> (S)-3-Methyl-2-oxopentanoic acid + H2O (R05070, EC 4.2.1.9). Catalysed by dihydroxy-acid dehydratase: V910_101871.
10. (S)-3-Methyl-2-oxopentanoic acid <=> L-Isoleucine. L-Isoleucine + 2-Oxoglutarate <=> (S)-3-Methyl-2-oxopentanoic acid + L-Glutamate (R02199, EC 2.6.1.42). Catalysed by branched-chain amino acid aminotransferase: V910_200598.

Reaction sequence 2:
1. Oxaloacetate + Acetyl-CoA => Citrate. Citrate + CoA <=> Acetyl-CoA + H2O + Oxaloacetate (R00351, EC 2.3.3.1). Catalysed by citrate synthase: gltA (V910_100840).
2. Citrate => Isocitrate. Citrate <=> cis-Aconitate + H2O (R01325, EC 4.2.1.3). Catalysed by aconitate hydratase A / 2-methylisocitrate dehydratase: V910_101877. Then: Isocitrate <=> cis-Aconitate + H2O (R01900, EC 4.2.1.3). Catalysed by aconitate hydratase A / 2-methylisocitrate dehydratase: V910_101877. Alternatively: Citrate <=> Isocitrate (R01324, EC 4.2.1.3). Catalysed by aconitate hydratase A / 2-methylisocitrate dehydratase: V910_101877.
3. Isocitrate => 2-Oxoglutarate. Isocitrate + NADP+ <=> Oxalosuccinate + NADPH + H+ (R01899, EC 1.1.1.42). Catalysed by isocitrate dehydrogenase: V910_100793. Then: Oxalosuccinate <=> 2-Oxoglutarate + CO2 (R00268, EC 1.1.1.42). Catalysed by isocitrate dehydrogenase: V910_100793. Alternatively: Isocitrate + NADP+ <=> 2-Oxoglutarate + CO2 + NADPH + H+ (R00267, EC 1.1.1.42). Catalysed by isocitrate dehydrogenase: V910_100793.

Reaction sequence 3:
1. L-Glutamate => N-Acetyl-L-glutamate. Acetyl-CoA + L-Glutamate <=> CoA + N-Acetyl-L-glutamate (R00259, EC 2.3.1.1). Catalysed by glutamate N-acetyltransferase / amino-acid N-acetyltransferase: argJ (V910_100116).
2. N-Acetyl-L-glutamate => N-Acetyl-L-glutamate 5-phosphate. ATP + N-Acetyl-L-glutamate <=> ADP + N-Acetyl-L-glutamate 5-phosphate (R02649, EC 2.7.2.8). Catalysed by acetylglutamate kinase: V910_200266.
3. N-Acetyl-L-glutamate 5-phosphate => N-Acetyl-L-glutamate 5-semialdehyde. N-Acetyl-L-glutamate 5-semialdehyde + Orthophosphate + NADP+ <=> N-Acetyl-L-glutamate 5-phosphate + NADPH + H+ (R03443, EC 1.2.1.38). Catalysed by N-acetyl-gamma-glutamyl-phosphate reductase: V910_101189.
4. N-Acetyl-L-glutamate 5-semialdehyde => N-Acetylornithine. N-Acetylornithine + 2-Oxoglutarate <=> N-Acetyl-L-glutamate 5-semialdehyde + L-Glutamate (R02283, EC 2.6.1.11). Catalysed by acetylornithine/N-succinyldiaminopimelate aminotransferase: V910_101643.
5. N-Acetylornithine => L-Ornithine. N-Acetylornithine + L-Glutamate <=> L-Ornithine + N-Acetyl-L-glutamate (R02282, EC 2.3.1.35). Catalysed by glutamate N-acetyltransferase / amino-acid N-acetyltransferase: argJ.

Reaction sequence 4:
1. 3-Methyl-2-oxobutanoic acid + Acetyl-CoA => alpha-Isopropylmalate. alpha-Isopropylmalate + CoA <=> Acetyl-CoA + 3-Methyl-2-oxobutanoic acid + H2O (R01213, EC 2.3.3.13). Catalysed by 2-isopropylmalate synthase: V910_100445, V910_101295.
2. alpha-Isopropylmalate => (2R,3S)-3-Isopropylmalate. alpha-Isopropylmalate <=> 2-Isopropylmaleate + H2O (R03968, EC 4.2.1.33). Catalysed by 3-isopropylmalate/(R)-2-methylmalate dehydratase large subunit: V910_100149; 3-isopropylmalate/(R)-2-methylmalate dehydratase small subunit: leuD (V910_200410). Then: (2R,3S)-3-Isopropylmalate <=> 2-Isopropylmaleate + H2O (R04001, EC 4.2.1.33). Catalysed by 3-isopropylmalate/(R)-2-methylmalate dehydratase large subunit: V910_100149; 3-isopropylmalate/(R)-2-methylmalate dehydratase small subunit: leuD.
3. (2R,3S)-3-Isopropylmalate => 4-Methyl-2-oxopentanoate. (2R,3S)-3-Isopropylmalate + NAD+ <=> (2S)-2-Isopropyl-3-oxosuccinate + NADH + H+ (R04426, EC 1.1.1.85). Catalysed by 3-isopropylmalate dehydrogenase: V910_200403. Then: 4-Methyl-2-oxopentanoate + CO2 <=> (2S)-2-Isopropyl-3-oxosuccinate (R01652). Non-enzymatic.

Reaction sequence 5 (genes listed for only part of it):
1. Pyruvate => (R)-2-Methylmalate. Reaction R07399.
2. (R)-2-Methylmalate => 2-Methylmaleate. (R)-2-Methylmalate <=> 2-Methylmaleate + H2O (R03896, EC 4.2.1.35). Catalysed by 3-isopropylmalate/(R)-2-methylmalate dehydratase large subunit: V910_100149; 3-isopropylmalate/(R)-2-methylmalate dehydratase small subunit: leuD.
3. 2-Methylmaleate => D-erythro-3-Methylmalate. 2-Methylmaleate + H2O <=> D-erythro-3-Methylmalate (R03898, EC 4.2.1.35). Catalysed by 3-isopropylmalate/(R)-2-methylmalate dehydratase large subunit: V910_100149; 3-isopropylmalate/(R)-2-methylmalate dehydratase small subunit: leuD.
4. D-erythro-3-Methylmalate => 2-Oxobutanoate. 2-Oxobutanoate + CO2 + NADH + H+ <=> D-erythro-3-Methylmalate + NAD+ (R00994, EC 1.1.1.85). Catalysed by 3-isopropylmalate dehydrogenase: V910_200403.

Further reactions:
* L-Aspartate => 4-Phospho-L-aspartate. ATP + L-Aspartate <=> ADP + 4-Phospho-L-aspartate (R00480, EC 2.7.2.4). Catalysed by aspartate kinase: V910_100180.
* 4-Phospho-L-aspartate => L-Aspartate 4-semialdehyde. L-Aspartate 4-semialdehyde + Orthophosphate + NADP+ <=> 4-Phospho-L-aspartate + NADPH + H+ (R02291, EC 1.2.1.11). Catalysed by aspartate-semialdehyde dehydrogenase: V910_200406.
* Links 2-Oxoglutarate + L-Phenylalanine and L-Glutamate + Phenylpyruvate. L-Phenylalanine + 2-Oxoglutarate <=> Phenylpyruvate + L-Glutamate (R00694, EC 2.6.1.1). Catalysed by aspartate aminotransferase: V910_100509.
* Links 2-Oxoglutarate + L-Tyrosine and L-Glutamate + 3-(4-Hydroxyphenyl)pyruvate. L-Tyrosine + 2-Oxoglutarate <=> 3-(4-Hydroxyphenyl)pyruvate + L-Glutamate (R00734, EC 2.6.1.1). Catalysed by aspartate aminotransferase: V910_100509.
* 2-Oxoglutarate => Succinyl-CoA. 2-Oxoglutarate + CoA + NAD+ <=> Succinyl-CoA + CO2 + NADH + H+ (R08549, EC 1.2.1.105). Catalysed by 2-oxoglutarate dehydrogenase E1 component: V910_100131; dihydrolipoyl dehydrogenase: V910_100136, lpdA-2 (V910_100861), lpdA (V910_200725); 2-oxoglutarate dehydrogenase E2 component (dihydrolipoamide succinyltransferase): V910_100132.
* 2-Oxoadipate => Glutaryl-CoA. 2-Oxoadipate + CoA + NAD+ <=> Glutaryl-CoA + CO2 + NADH + H+ (R01933, EC 1.2.1.-). Catalysed by dihydrolipoyl dehydrogenase: V910_100136, lpdA-2, lpdA; 2-oxoglutarate dehydrogenase E2 component (dihydrolipoamide succinyltransferase): V910_100132.
* Pyruvate => Acetyl-CoA. Pyruvate + CoA + NAD+ <=> Acetyl-CoA + CO2 + NADH + H+ (R00209, EC 1.2.1.104). Catalysed by pyruvate dehydrogenase E1 component subunit alpha: V910_100858; pyruvate dehydrogenase E1 component subunit beta: V910_100859; dihydrolipoyl dehydrogenase: V910_100136, lpdA-2, lpdA; pyruvate dehydrogenase E2 component (dihydrolipoyllysine-residue acetyltransferase): V910_100860, V910_200058.
* 3-Methyl-2-oxobutanoic acid => 2-Methylpropanoyl-CoA. 3-Methyl-2-oxobutanoic acid + CoA + NAD+ <=> 2-Methylpropanoyl-CoA + CO2 + NADH + H+ (R01210, EC 1.2.1.25). Catalysed by 2-oxoisovalerate dehydrogenase E1 component subunit alpha: V910_200728; 2-oxoisovalerate dehydrogenase E1 component subunit beta: V910_200727; dihydrolipoyl dehydrogenase: V910_100136, lpdA-2, lpdA; 2-oxoisovalerate dehydrogenase E1 component: V910_200060, V910_200210.
* 2-Oxobutanoate <=> (S)-2-Aminobutanoate. (S)-2-Aminobutanoate + 2-Oxoglutarate <=> 2-Oxobutanoate + L-Glutamate (R10991, EC 2.6.1.42). Catalysed by branched-chain amino acid aminotransferase: V910_200598.
* (S)-3-Methyl-2-oxopentanoic acid => (S)-2-Methylbutanoyl-CoA. (S)-3-Methyl-2-oxopentanoic acid + CoA + NAD+ <=> (S)-2-Methylbutanoyl-CoA + CO2 + NADH + H+ (R03171, EC 1.2.1.25). Catalysed by 2-oxoisovalerate dehydrogenase E1 component subunit alpha: V910_200728; 2-oxoisovalerate dehydrogenase E1 component subunit beta: V910_200727; dihydrolipoyl dehydrogenase: V910_100136, lpdA-2, lpdA; 2-oxoisovalerate dehydrogenase E1 component: V910_200060, V910_200210.
* Oxaloacetate <=> L-Aspartate. L-Aspartate + 2-Oxoglutarate <=> Oxaloacetate + L-Glutamate (R00355, EC 2.6.1.1). Catalysed by aspartate aminotransferase: V910_100509.
* alpha-Isopropylmalate => (2R,3S)-3-Isopropylmalate. (2R,3S)-3-Isopropylmalate <=> alpha-Isopropylmalate (R10170, EC 4.2.1.33). Catalysed by 3-isopropylmalate/(R)-2-methylmalate dehydratase large subunit: V910_100149; 3-isopropylmalate/(R)-2-methylmalate dehydratase small subunit: leuD.
* (2R,3S)-3-Isopropylmalate => 4-Methyl-2-oxopentanoate. (2R,3S)-3-Isopropylmalate + NAD+ <=> 4-Methyl-2-oxopentanoate + CO2 + NADH + H+ (R10052, EC 1.1.1.85). Catalysed by 3-isopropylmalate dehydrogenase: V910_200403.
* 4-Methyl-2-oxopentanoate <=> L-Leucine. L-Leucine + 2-Oxoglutarate <=> 4-Methyl-2-oxopentanoate + L-Glutamate (R01090, EC 2.6.1.42). Catalysed by branched-chain amino acid aminotransferase: V910_200598.
* 4-Methyl-2-oxopentanoate => 3-Methylbutanoyl-CoA. 4-Methyl-2-oxopentanoate + CoA + NAD+ <=> 3-Methylbutanoyl-CoA + CO2 + NADH + H+ (R01651, EC 1.2.1.25). Catalysed by 2-oxoisovalerate dehydrogenase E1 component subunit alpha: V910_200728; 2-oxoisovalerate dehydrogenase E1 component subunit beta: V910_200727; dihydrolipoyl dehydrogenase: V910_100136, lpdA-2, lpdA; 2-oxoisovalerate dehydrogenase E1 component: V910_200060, V910_200210.
* 2-(2'-Methylthio)ethylmalic acid <=> 3-(2'-Methylthio)ethylmalic acid (R08620, EC 4.2.1.170). Catalysed by 3-isopropylmalate/(R)-2-methylmalate dehydratase large subunit: V910_100149.
* Links 2-Oxo-5-methylthiopentanoic acid and Homomethionine. 2-Oxo-5-methylthiopentanoic acid + L-Amino acid <=> Homomethionine + 2-Oxo acid (R08622, EC 2.6.1.-). Catalysed by branched-chain amino acid aminotransferase: V910_200598.
* 2-(3'-Methylthio)propylmalic acid <=> 3-(3'-Methylthio)propylmalic acid (R08624, EC 4.2.1.170). Catalysed by 3-isopropylmalate/(R)-2-methylmalate dehydratase large subunit: V910_100149.
* Links 2-Oxo-6-methylthiohexanoic acid and Dihomomethionine. 2-Oxo-6-methylthiohexanoic acid + L-Amino acid <=> Dihomomethionine + 2-Oxo acid (R08626, EC 2.6.1.-). Catalysed by branched-chain amino acid aminotransferase: V910_200598.
* 2-(4'-Methylthio)butylmalic acid <=> 3-(4'-Methylthio)butylmalic acid (R08628, EC 4.2.1.170). Catalysed by 3-isopropylmalate/(R)-2-methylmalate dehydratase large subunit: V910_100149.
* 2-(5'-Methylthio)pentylmalic acid <=> 3-(5'-Methylthio)pentylmalic acid (R08634, EC 4.2.1.170). Catalysed by 3-isopropylmalate/(R)-2-methylmalate dehydratase large subunit: V910_100149.
* 2-(6'-Methylthio)hexylmalic acid <=> 3-(6'-Methylthio)hexylmalic acid (R08641, EC 4.2.1.170). Catalysed by 3-isopropylmalate/(R)-2-methylmalate dehydratase large subunit: V910_100149.
* 2-(7'-Methylthio)heptylmalic acid <=> 3-(7'-Methylthio)heptylmalic acid (R08645, EC 4.2.1.170). Catalysed by 3-isopropylmalate/(R)-2-methylmalate dehydratase large subunit: V910_100149.

The pathway described above: 2-Oxocarboxylic acid metabolism - Brucella ceti TE10759-12
KEGG pathway bcet01210
Class: Pathway map

Modules complete in this genome:
* Valine/isoleucine biosynthesis, pyruvate => valine / 2-oxobutanoate => isoleucine (M00019)
* Ornithine biosynthesis, glutamate => ornithine (M00028)
* Citrate cycle, first carbon oxidation, oxaloacetate => 2-oxoglutarate (M00010)
* Citrate cycle, second carbon oxidation, 2-oxoglutarate => oxaloacetate (M00011)
* Leucine biosynthesis, 2-oxoisovalerate => 2-oxoisocaproate (M00432)
* Pyruvate oxidation, pyruvate => acetyl-CoA (M00307)
